# Histidine metabolism - Rhodococcus sp. DK176
KEGG pathway rhde00340
Organism: Rhodococcus sp. DK176
Genes are placed on KEGG's reference pathway by orthology. The organism may not use every step.
Only part of this genome's gene assignments is listed here.
Class: Metabolism > Amino acid metabolism

## Histidine degradation, histidine => N-formiminoglutamate => glutamate (module M00045, partly present)
Step 1: L-Histidine => Urocanate. Reaction R01168.
Step 2: Urocanate => 4-Imidazolone-5-propanoate. 4-Imidazolone-5-propanoate <=> Urocanate + H2O (R02914, EC 4.2.1.49). Catalysed by urocanate hydratase: hutU (PSR88_23605).
Step 3: 4-Imidazolone-5-propanoate => N-Formimino-L-glutamate. 4-Imidazolone-5-propanoate + H2O <=> N-Formimino-L-glutamate (R02288, EC 3.5.2.7). Catalysed by imidazolonepropionase: hutI (PSR88_23600).
Step 4: N-Formimino-L-glutamate => N-Formyl-L-glutamate. Reaction R02286.
Step 5: N-Formyl-L-glutamate => L-Glutamate. Reaction R00525.
* Alternative to steps 4-5: N-Formimino-L-glutamate => L-Glutamate. N-Formimino-L-glutamate + H2O <=> L-Glutamate + Formamide (R02285, EC 3.5.3.8). Catalysed by formiminoglutamase: hutG (PSR88_23595).

## Further reactions
* L-Histidinol phosphate => L-Histidinol. L-Histidinol phosphate + H2O <=> L-Histidinol + Orthophosphate (R03013, EC 3.1.3.15). Catalysed by histidinol-phosphatase: hisN (PSR88_32560).
* L-Histidinol => L-Histidinal. L-Histidinol + NAD+ <=> L-Histidinal + NADH + H+ (R03012, EC 1.1.1.23). Catalysed by histidinol dehydrogenase: hisD (PSR88_05225).
* L-Histidinal => L-Histidine. L-Histidinal + H2O + NAD+ <=> L-Histidine + NADH + H+ (R01163, EC 1.1.1.23). Catalysed by histidinol dehydrogenase: hisD.
* L-Glutamate + L-Cysteine => gamma-L-Glutamyl-L-cysteine. ATP + L-Glutamate + L-Cysteine <=> ADP + Orthophosphate + gamma-L-Glutamyl-L-cysteine (R00894, EC 6.3.2.2). Catalysed by glutamate---cysteine ligase: egtA (PSR88_28930).
* gamma-L-Glutamyl-L-cysteine + Hercynine => gamma-L-Glutamyl-S-(hercyn-2-yl)-L-cysteine S-oxide. Hercynine + gamma-L-Glutamyl-L-cysteine + Oxygen <=> gamma-L-Glutamyl-S-(hercyn-2-yl)-L-cysteine S-oxide + H2O (R11013, EC 1.14.99.50). Catalysed by gamma-glutamyl hercynylcysteine S-oxide synthase: egtB (PSR88_28935).

## Modules complete in this genome
* Histidine biosynthesis, PRPP => histidine (M00026)
